AGORA2 Streptococcus agalactiae str Gottschalk 31825: Thiamine metabolism
Organism: Streptococcus agalactiae str Gottschalk 31825
10 reactions and 18 genes.

reaction | equation | compartment | EC | gene rule | PMID
tRNA uracil 4-sulfurtransferase | Adenylyl-[ThiS protein] + S-sulfanylcysteine-[IscS protein] + NADPH <-> AMP + HS-[IscS protein] + NADP+ + Thiocarboxy-[ThiS protein] | cytosol | - | 1105240.3.402_21.peg | -
thiazole phosphate synthesis | ATP + L-cysteine + 1-deoxy-D-xylulose 5-phosphate + L-tyrosine -> 4-Hydroxy-benzyl alcohol + 4-Methyl-5-(2-phosphoethyl)-thiazole + L-alanine + AMP + CO2 + H2O + H+ + Diphosphate | cytosol | - | unknown genes and (SAG0213_RS119335 or WP_000639602.1 or WP_000638895.1 or WP_000863499.1 or WP_000173346.1) and unknown genes | -
thiamine-phosphate diphosphorylase | 2-Methyl-4-amino-5-hydroxymethylpyrimidine diphosphate + 4-Methyl-5-(2-phosphoethyl)-thiazole + H+ -> Diphosphate + Thiamin monophosphate | cytosol | 2.5.1.3 | SAG0213_RS112945 | -
thiamine-phosphate kinase | ATP + Thiamin monophosphate -> ADP + Thiamine diphosphate | cytosol | 2.7.4.16 | WP_000241520.1 or SAG0213_RS119050 | -
Thiamine-phosphate diphosphorylase | 2-Methyl-4-amino-5-hydroxymethylpyrimidine diphosphate + 4-Methyl-5-[2-(phosphonooxy)ethyl]-1,3-thiazole-2-carboxylate + 2 H+ <-> CO2 + Diphosphate + Thiamin monophosphate | cytosol | - | 1105240.3.1563_5.peg | -
Thiamin Pyrophosphokinase (Ec 2.7.6.2) | ATP + Thiamin -> AMP + H+ + Thiamine diphosphate | cytosol | 2.7.6.2 | SAG0213_RS116745 | -
thiaminase | H2O + Thiamin -> 4-Amino-5-hydroxymethyl-2-methylpyrimidine + 4-Methyl-5-(2-hydroxyethyl)-thiazole + H+ | cytosol | 3.5.99.2 | SAG0213_RS0110630 or (SAG0213_RS113135 or WP_001263956.1) | -
hydroxymethylpyrimidine kinase (ATP) | 4-Amino-5-hydroxymethyl-2-methylpyrimidine + ATP -> 4-Amino-2-methyl-5-phosphomethylpyrimidine + ADP + H+ | cytosol | 2.7.1.49 | SAG0213_RS112955 | -
phosphomethylpyrimidine kinase | 4-Amino-2-methyl-5-phosphomethylpyrimidine + ATP -> 2-Methyl-4-amino-5-hydroxymethylpyrimidine diphosphate + ADP | cytosol | 2.7.4.7 | 1105240.3.1561_18.peg | -
hydroxyethylthiazole kinase | 4-Methyl-5-(2-hydroxyethyl)-thiazole + ATP -> 4-Methyl-5-(2-phosphoethyl)-thiazole + ADP + H+ | cytosol | 2.7.1.50 | WP_000280427.1 or SAG0213_RS112950 | -

Genes: WP_000280427.1, SAG0213_RS112950, SAG0213_RS112955, 1105240.3.1561_18.peg, 1105240.3.402_21.peg, SAG0213_RS119335, WP_000639602.1, WP_000638895.1, WP_000863499.1, WP_000173346.1, SAG0213_RS116745, SAG0213_RS0110630, SAG0213_RS113135, WP_001263956.1, WP_000241520.1, SAG0213_RS119050, SAG0213_RS112945, 1105240.3.1563_5.peg